KBase model GCF_000817955.1: Vitamin B6 metabolism
Organism: Geobacter pickeringii
8 reactions and 6 genes.
The model file names no subsystems; reactions are grouped by the subsystem or pathway that their identifiers have in BiGG, VMH, KEGG or MetaCyc, so a group may be only a fragment of its pathway.

reaction | equation | compartment | EC | gene rule | PMID
rxn04070_c0: pyridoxine 5'-phosphate synthase | 1-deoxy-D-xylulose5-phosphate + 3-Amino-2-oxopropyl phosphate → 2 H2O + Phosphate + H+ + Pyridoxine phosphate | cytosol | 2.6.99.2 | GPICK_RS07055 | -
rxn00209_c0: Pyridoxine 5-phosphate:oxygen oxidoreductase (deaminating) | O2 + Pyridoxine phosphate → Pyridoxal phosphate + H2O2 | cytosol | 1.4.3.5 | GPICK_RS01245 | -
rxn01331_c0: D-erythrose 4-phosphate:NAD+ oxidoreductase | H2O + NAD + D-Erythrose4-phosphate → NADH + 2 H+ + 4-Phosphoerythronate | cytosol | 1.2.1.72 | GPICK_RS08415 | -
rxn00208_c0: Pyridoxamine-5'-phosphate:oxygen oxidoreductase (deaminating) | H2O + O2 + Pyridoxamine phosphate → NH3 + Pyridoxal phosphate + H2O2 | cytosol | 1.4.3.5 | GPICK_RS01245 | -
rxn03951_c0: NAD-dependent threonine 4-phosphate dehydrogenase | NAD + 4-(Phosphonooxy)-threonine ⇌ NADH + H+ + 2-Amino-3-oxo-4-phosphonooxybutyrate | cytosol | 1.1.1.262 | GPICK_RS15570 | -
rxn03446_c0: O-Phospho-4-hydroxy-L-threonine phospho-lyase (adding water) | H2O + 4-(Phosphonooxy)-threonine → Phosphate + 4-Hydroxy-L-threonine | cytosol | 4.2.3.1 | GPICK_RS08050 | -
rxn03445_c0: O-Phospho-4-hydroxy-L-threonine:2-oxoglutarate aminotransferase | 2-Oxoglutarate + 4-(Phosphonooxy)-threonine ⇌ L-Glutamate + 2-Oxo-3-hydroxy-4-phosphobutanoate | cytosol | 2.6.1.52 | GPICK_RS14540 | -
rxn05144_c0: Pyridoxal 5-phosphate synthase | L-Glutamine + Glyceraldehyde3-phosphate + D-Ribulose5-phosphate → 3 H2O + Phosphate + Pyridoxal phosphate + L-Glutamate + H+ | cytosol | - | - | -